Lysine biosynthesis - Dokdonia sp. Dokd-P16
KEGG pathway dod00300
Organism: Dokdonia sp. Dokd-P16 (Prokaryotes > Bacteria > Bacteroidota > Dokdonia)
Derived from the reference map by orthology, which does not show that the pathway is active here.
Class: Metabolism > Amino acid metabolism

Lysine biosynthesis, DAP aminotransferase pathway, aspartate => lysine (module M00527, complete in this genome):
(1) L-Aspartate => 4-Phospho-L-aspartate. ATP + L-Aspartate <=> ADP + 4-Phospho-L-aspartate (R00480, EC 2.7.2.4). Catalysed by aspartate kinase: DCS32_04395, DCS32_07140; bifunctional aspartokinase / homoserine dehydrogenase 1: DCS32_15100.
(2) 4-Phospho-L-aspartate => L-Aspartate 4-semialdehyde. L-Aspartate 4-semialdehyde + Orthophosphate + NADP+ <=> 4-Phospho-L-aspartate + NADPH + H+ (R02291, EC 1.2.1.11). Catalysed by aspartate-semialdehyde dehydrogenase: DCS32_05420.
(3) L-Aspartate 4-semialdehyde => (2S,4S)-4-Hydroxy-2,3,4,5-tetrahydrodipicolinate. L-Aspartate 4-semialdehyde + Pyruvate <=> (2S,4S)-4-Hydroxy-2,3,4,5-tetrahydrodipicolinate + H2O (R10147, EC 4.3.3.7). Catalysed by 4-hydroxy-tetrahydrodipicolinate synthase: DCS32_09950.
(4) (2S,4S)-4-Hydroxy-2,3,4,5-tetrahydrodipicolinate => 2,3,4,5-Tetrahydrodipicolinate. 2,3,4,5-Tetrahydrodipicolinate + NAD+ + H2O <=> (2S,4S)-4-Hydroxy-2,3,4,5-tetrahydrodipicolinate + NADH + H+ (R04198, EC 1.17.1.8). Catalysed by 4-hydroxy-tetrahydrodipicolinate reductase: dapB (DCS32_09775). Alternatively: 2,3,4,5-Tetrahydrodipicolinate + NADP+ + H2O <=> (2S,4S)-4-Hydroxy-2,3,4,5-tetrahydrodipicolinate + NADPH + H+ (R04199, EC 1.17.1.8). Catalysed by 4-hydroxy-tetrahydrodipicolinate reductase: dapB.
(5) 2,3,4,5-Tetrahydrodipicolinate <=> LL-2,6-Diaminoheptanedioate. LL-2,6-Diaminoheptanedioate + 2-Oxoglutarate <=> 2,3,4,5-Tetrahydrodipicolinate + L-Glutamate + H2O (R07613, EC 2.6.1.83). Catalysed by LL-diaminopimelate aminotransferase: DCS32_09550.
(6) LL-2,6-Diaminoheptanedioate <=> meso-2,6-Diaminoheptanedioate (R02735, EC 5.1.1.7). Catalysed by diaminopimelate epimerase: DCS32_11320.
(7) meso-2,6-Diaminoheptanedioate => L-Lysine. meso-2,6-Diaminoheptanedioate <=> L-Lysine + CO2 (R00451, EC 4.1.1.20). Catalysed by diaminopimelate decarboxylase: lysA (DCS32_12265).

Lysine biosynthesis, succinyl-DAP pathway, aspartate => lysine (module M00016, partly present):
(1) L-Aspartate => 4-Phospho-L-aspartate. Reaction R00480 (DCS32_04395, DCS32_07140, DCS32_15100), as in step 1 of module M00527.
(2) 4-Phospho-L-aspartate => L-Aspartate 4-semialdehyde. Reaction R02291 (DCS32_05420), as in step 2 of module M00527.
(3) L-Aspartate 4-semialdehyde => (2S,4S)-4-Hydroxy-2,3,4,5-tetrahydrodipicolinate. Reaction R10147 (DCS32_09950), as in step 3 of module M00527.
(4) (2S,4S)-4-Hydroxy-2,3,4,5-tetrahydrodipicolinate => 2,3,4,5-Tetrahydrodipicolinate. Reaction R04198 (dapB), as in step 4 of module M00527. Alternatively: Reaction R04199 (dapB), as in step 4 of module M00527.
(5) 2,3,4,5-Tetrahydrodipicolinate => N-Succinyl-2-L-amino-6-oxoheptanedioate. Succinyl-CoA + 2,3,4,5-Tetrahydrodipicolinate + H2O <=> CoA + N-Succinyl-2-L-amino-6-oxoheptanedioate (R04365, EC 2.3.1.117). Catalysed by 2,3,4,5-tetrahydropyridine-2,6-dicarboxylate N-succinyltransferase: DCS32_11040.
(6) N-Succinyl-2-L-amino-6-oxoheptanedioate <=> N-Succinyl-LL-2,6-diaminoheptanedioate. N-Succinyl-LL-2,6-diaminoheptanedioate + 2-Oxoglutarate <=> N-Succinyl-2-L-amino-6-oxoheptanedioate + L-Glutamate (R04475, EC 2.6.1.17). Catalysed by acetylornithine/N-succinyldiaminopimelate aminotransferase: DCS32_00845, DCS32_00710.
(7) N-Succinyl-LL-2,6-diaminoheptanedioate => LL-2,6-Diaminoheptanedioate. Reaction R02734. No gene is listed for this step.
(8) LL-2,6-Diaminoheptanedioate <=> meso-2,6-Diaminoheptanedioate. Reaction R02735 (DCS32_11320), as in step 6 of module M00527.
(9) meso-2,6-Diaminoheptanedioate => L-Lysine. Reaction R00451 (lysA), as in step 7 of module M00527.

Further reactions:
- meso-2,6-Diaminoheptanedioate => UDP-N-acetylmuramoyl-L-alanyl-gamma-D-glutamyl-meso-2,6-diaminopimelate. ATP + UDP-N-acetylmuramoyl-L-alanyl-D-glutamate + meso-2,6-Diaminoheptanedioate <=> ADP + Orthophosphate + UDP-N-acetylmuramoyl-L-alanyl-gamma-D-glutamyl-meso-2,6-diaminopimelate (R02788, EC 6.3.2.13). Catalysed by UDP-N-acetylmuramoyl-L-alanyl-D-glutamate--2,6-diaminopimelate ligase: DCS32_02385.
- UDP-N-acetylmuramoyl-L-alanyl-gamma-D-glutamyl-meso-2,6-diaminopimelate => UDP-N-acetylmuramoyl-L-alanyl-D-glutamyl-6-carboxy-L-lysyl-D-alanyl-D-alanine. ATP + UDP-N-acetylmuramoyl-L-alanyl-gamma-D-glutamyl-meso-2,6-diaminopimelate + D-Alanyl-D-alanine <=> ADP + Orthophosphate + UDP-N-acetylmuramoyl-L-alanyl-D-glutamyl-6-carboxy-L-lysyl-D-alanyl-D-alanine (R04617, EC 6.3.2.10). Catalysed by UDP-N-acetylmuramoyl-tripeptide--D-alanyl-D-alanine ligase: DCS32_09170.
- L-Homoserine <=> L-Aspartate 4-semialdehyde. L-Homoserine + NAD+ <=> L-Aspartate 4-semialdehyde + NADH + H+ (R01773, EC 1.1.1.3). Catalysed by homoserine dehydrogenase: DCS32_08275; bifunctional aspartokinase / homoserine dehydrogenase 1: DCS32_15100.
- L-Homoserine <=> L-Aspartate 4-semialdehyde. L-Homoserine + NADP+ <=> L-Aspartate 4-semialdehyde + NADPH + H+ (R01775, EC 1.1.1.3). Catalysed by homoserine dehydrogenase: DCS32_08275; bifunctional aspartokinase / homoserine dehydrogenase 1: DCS32_15100.

Compounds on the reference map, across all species:
Acetyl-CoA; 2-Oxoglutarate; L-Lysine; L-Aspartate; L-Homoserine; 2-Oxoadipate; L-Aspartate 4-semialdehyde; N6-(L-1,3-Dicarboxypropyl)-L-lysine; LL-2,6-Diaminoheptanedioate; meso-2,6-Diaminoheptanedioate; L-2-Aminoadipate; (R)-2-Hydroxybutane-1,2,4-tricarboxylate; 4-Phospho-L-aspartate; L-2-Amino-6-oxoheptanedioate; 2,3,4,5-Tetrahydrodipicolinate; (Z)-But-1-ene-1,2,4-tricarboxylate; L-2-Aminoadipate 6-semialdehyde; N6-Acetyl-LL-2,6-diaminoheptanedioate; N-Succinyl-LL-2,6-diaminoheptanedioate; N-Succinyl-2-L-amino-6-oxoheptanedioate; UDP-N-acetylmuramoyl-L-alanyl-gamma-D-glutamyl-meso-2,6-diaminopimelate; UDP-N-acetylmuramoyl-L-alanyl-D-glutamyl-6-carboxy-L-lysyl-D-alanyl-D-alanine; alpha-Aminoadipoyl-S-acyl enzyme; N-Acetyl-L-2-amino-6-oxopimelate; L-2-Aminoadipate adenylate; Homoisocitrate; L-Pyrrolysine; LysW-gamma-L-alpha-aminoadipate; LysW-gamma-L-alpha-aminoadipyl 6-phosphate; LysW-gamma-L-alpha-aminoadipate 6-semialdehyde; LysW-gamma-L-lysine; (2S,4S)-4-Hydroxy-2,3,4,5-tetrahydrodipicolinate; (2R,3R)-3-Methylornithine; (2R,3R)-3-Methylornithinyl-N6-lysine; (2R,3R)-3-Methylglutamyl-5-semialdehyde-N6-lysine

Modules complete in this genome:
- Lysine biosynthesis, DAP aminotransferase pathway, aspartate => lysine (M00527)

Related pathways:
- Glycolysis / Gluconeogenesis; Citrate cycle (TCA cycle); Alanine, aspartate and glutamate metabolism; Glycine, serine and threonine metabolism; Lysine degradation; Peptidoglycan biosynthesis; Pyruvate metabolism
